KBase model GCF_000317125.1, a genome-scale metabolic model of Chroococcidiopsis thermalis PCC 7203: subsystems with one or two reactions
The model file names no subsystems; reactions are grouped by the subsystem or pathway that their identifiers have in BiGG, VMH, KEGG or MetaCyc, so a group may be only a fragment of its pathway.

- ATP + D-Lyxulose <=> ADP + H+ + D-Xylulose5-phosphate in the cytosol. ATP:D-xylulose 5-phosphotransferase (EC 2.7.1.17), encoded by CHRO_RS22185.
Subsystem: Pentose and glucuronate interconversions

- D-Arabinose5-phosphate <=> D-Ribulose5-phosphate in the cytosol. D-arabinose-5-phosphate aldose-ketose-isomerase (EC 5.3.1.13), encoded by CHRO_RS03565 and CHRO_RS12155.
Subsystem: superpathway of (Kdo)2-lipid A biosynthesis

- H2O + PPi => 2 Phosphate + H+ in the cytosol. diphosphate phosphohydrolase (EC 3.6.1.1), encoded by CHRO_RS13770.
Subsystem: (aminomethyl)phosphonate degradation

- O2 + L-Tryptophan => H2O + CO2 + Indole-3-acetamide in the cytosol. L-Tryptophan:oxygen 2-oxidoreductase(decarboxylating) (EC 1.13.12.3), encoded by CHRO_RS03325.
- O2 + L-Tryptophan => N-Formylkynurenine in the cytosol. L-tryptophan:oxygen 2,3-oxidoreductase (decyclizing) (EC 1.13.11.11, 1.13.11.52), encoded by CHRO_RS07545.
Subsystem: Tryptophan metabolism

- H2S2O3 + O-Acetyl-L-serine + trdrd => Acetate + H+ + Sulfite + L-Cysteine + trdox in the cytosol. O3-acetyl-L-serine:thiosulfate 2-amino-2-carboxyethyltransferase (reducing, L-cysteine-forming) (EC 2.5.1.47, 2.5.1.49), encoded by CHRO_RS27450.
Subsystem: Cysteine Metabolism

- ATP + Acetate <=> ADP + Acetylphosphate in the cytosol. ATP:acetate phosphotransferase (EC 2.7.2.1, 2.7.2.15), encoded by CHRO_RS01995.
Subsystem: Taurine and hypotaurine metabolism

- NADH + O2 + 2 H+ + 1-Hydroxy-2-naphthoate => H2O + NAD + CO2 + 1,2-Naphthalenediol in the cytosol. 1-hydroxy-2-naphthoate,NADH:oxygen oxidoreductase (2-hydroxylating, decarboxylating) (EC 1.14.13.1, 1.14.13.135), encoded by CHRO_RS03780 and CHRO_RS04625.
Subsystem: Polycyclic aromatic hydrocarbon degradation

- H2O [cytosol] => H2O [extracellular space]. H2Ot5, no gene assigned.
- L-Glutamate [extracellular space] + H+ [extracellular space] <=> L-Glutamate [cytosol] + H+ [cytosol]. GLUt2, encoded by CHRO_RS21740.
Subsystem: Transport, Vacuolar

- H2O + Inositol 1-phosphate => Phosphate + L-Inositol in the cytosol. 1D-myo-Inositol 1-phosphate phosphohydrolase (EC 3.1.3.25), encoded by CHRO_RS01630.
- H2O + Inositol 4-phosphate => Phosphate + L-Inositol in the cytosol. 1D-myo-Inositol 4-phosphate phosphohydrolase (EC 3.1.3.25), encoded by CHRO_RS01630.
Subsystem: Inositol phosphate metabolism

- S-Dihydroorotate + Menaquinone 8 => Orotate + Menaquinol 8 in the cytosol. dihydroorotic acid (menaquinone-8) (EC 1.3.3.1), encoded by CHRO_RS23805.
Subsystem: Purine and Pyrimidine Biosynthesis

- NAD + (S)-3-Hydroxybutyryl-CoA <=> NADH + H+ + Acetoacetyl-CoA in the cytosol. (S)-3-Hydroxybutanoyl-CoA:NAD+ oxidoreductase (EC 1.1.1.211, 1.1.1.35), encoded by CHRO_RS14275.
- 2 Acetyl-CoA <=> CoA + Acetoacetyl-CoA in the cytosol. Acetyl-CoA:acetyl-CoA C-acetyltransferase (EC 2.3.1.9), encoded by CHRO_RS14270 or CHRO_RS14270.
Subsystem: Fatty Acid Degradation

- UDP-N-acetyl-D-mannosamine + Undecaprenyl diphospho N-acetyl-glucosamine <=> UDP + N-Acetyl-beta-D-mannosaminyl-1,4-N-acetyl-D- glucosaminyldiphosphoundecaprenol in the cytosol. UDP-N-acetyl-D-mannosamine:N-acetyl-beta-D-glucosaminyldiphosphoundecaprenol beta-1,4-N-acetylmannosaminyltransferase (EC 2.4.1.187), encoded by CHRO_RS13750 and CHRO_RS04035 and CHRO_RS02965.
Subsystem: poly(ribitol phosphate) wall teichoic acid biosynthesis I (B. subtilis)

- L-Glutamate + L-3-Cyanoalanine <=> H2O + gamma-Glutamyl-beta-cyanoalanine in the cytosol. (5-Glutamyl)-peptide:amino-acid 5-glutamyltransferase (EC 2.3.2.2), encoded by CHRO_RS14160 and CHRO_RS26400 and CHRO_RS25430.
Subsystem: Cyanoamino acid metabolism

- NADH + FMN + 2 H+ => NAD + FMNH2 in the cytosol. FMNH2:NAD+ oxidoreductase (EC 1.5.1.-, 1.5.1.29, 1.5.1.39), encoded by CHRO_RS23345.
Subsystem: Butirosin and neomycin biosynthesis

- Muconolactone <=> H+ + cis,cis-Muconate in the cytosol. 2,5-Dihydro-5-oxofuran-2-acetate lyase (decyclizing) (EC 5.5.1.1), encoded by CHRO_RS13185.
Subsystem: catechol degradation to beta-ketoadipate

- Isopentenyldiphosphate + all-trans-Hexaprenyl diphosphate => PPi + H+ + all-trans-Heptaprenyl diphosphate in the cytosol. trans-hexaprenyltranstransferase (EC 2.5.1.-, 2.5.1.30), encoded by CHRO_RS03200.
Subsystem: Teichoic acid biosynthesis

- Glycerol-3-phosphate + strcoa => CoA + 1-octadecanoyl-sn-glycerol 3-phosphate in the cytosol. acyl-CoA:sn-glycerol-3-phosphate 1-O-acyltransferase (EC 2.3.1.15), encoded by CHRO_RS07235 and CHRO_RS03400.
Subsystem: superpathway of phospholipid biosynthesis I (bacteria)

- ATP + NH3 + Undecaprenyl-diphospho-N-acetylmuramoyl-(N-acetylglucosamine)-L-alanyl-D-glutamyl-L-lysyl-D-alanyl-D-alanine => ADP + Phosphate + H+ + Undecaprenyl-diphospho-N-acetylmuramoyl-(N-acetylglucosamine)-L-alanyl-D-glutaminyl-L-lysyl-D-alanyl-D-alanine in the cytosol. Undecaprenyl-diphospho-N-acetylmuramoyl-(N-acetylglucosamine)- (EC 6.3.1.2), encoded by CHRO_RS23140 and CHRO_RS22790.
Subsystem: Peptidoglycan Metabolism

- APS + trdrd => AMP + H+ + Sulfite + trdox in the cytosol. AMP,sulfite:thioredoxin-disulfide oxidoreductase(adenosine-5'-phosphosulfate-forming) (EC 1.8.4.10), encoded by CHRO_RS09210.
- 3-phosphoadenylylsulfate + trdrd => Adenosine 3-5-bisphosphate + H+ + Sulfite + trdox in the cytosol. adenosine 3',5'-bisphosphate,sulfite:oxidized-thioredoxin oxidoreductase (3'-phosphoadenosine-5'-phosphosulfate -forming) (EC 1.8.4.8), encoded by CHRO_RS09210.
Subsystem: Sulfur metabolism

- ATP + Lipoate <=> PPi + Lipoyl-AMP in the cytosol. ATP:lipoate adenylyltransferase (EC 2.7.7.63), encoded by CHRO_RS23125.
Subsystem: Lipoic acid metabolism

- 2 H+ + 2 O2- => O2 + H2O2 in the cytosol. Superoxide:superoxide oxidoreductase (EC 1.15.1.1), encoded by (CHRO_RS20885 and CHRO_RS02575 and CHRO_RS10885) or CHRO_RS23830.
Subsystem: superoxide radicals degradation

- H2O + GTP => Formate + H+ + 7,8-Dihydroneopterin 3'-triphosphate in the cytosol. GTP 7,8-8,9-dihydrolase (EC 3.5.4.16), encoded by CHRO_RS18530 and CHRO_RS07620.
- 1-4-Dihydroxy-2-naphthoate + Farnesylfarnesylgeraniol => CO2 + PPi + 2-Demethylmenaquinol 8 in the cytosol. 1,4-dihydroxy-2-naphthoate octaprenyltransferase (EC 2.5.1.74), no gene assigned.
Subsystem: superpathway of chorismate metabolism

- L-Malate + Ubiquinone-8 => Oxaloacetate + Ubiquinol-8 in the cytosol. FAD-dependent malate dehydrogenase (EC 1.1.5.4, 1.1.99.16), encoded by CHRO_RS00580.
Subsystem: TCA cycle VII (acetate-producers)

- H2O + O2 + Tyramine => NH3 + H2O2 + 4-Hydroxyphenylacetaldehyde in the cytosol. Tyramine:oxygen oxidoreductase(deaminating)(flavin-containing) (EC 1.4.3.21, 1.4.3.4, 1.4.3.6), encoded by CHRO_RS17455.
Subsystem: Tyrosine metabolism

- NADH + O2 + 2 H+ + SALC => H2O + NAD + CO2 + Catechol in the cytosol. salicylate,NADH:oxygen oxidoreductase (1-hydroxylating, decarboxylating) (EC 1.14.13.1), encoded by CHRO_RS03780 and CHRO_RS04625.
Subsystem: Dioxin degradation

- NADH [cytosol] + 4.5 H+ [cytosol] + Ubiquinone-8 [cytosol] <=> NAD [cytosol] + 3.5 H+ [extracellular space] + Ubiquinol-8 [cytosol]. NADH dehydrogenase (ubiquinone-8 & 3.5 protons) (EC 1.6.5.3), encoded by CHRO_RS11065 and CHRO_RS09615 and CHRO_RS04785 and CHRO_RS11070 and CHRO_RS13555 and CHRO_RS09620 and CHRO_RS09625.
Subsystem: Oxidoreduction of electron transfer metabolites

- Isopentenyldiphosphate + Farnesyldiphosphate => PPi + H+ + trans,trans,cis-Geranylgeranyl diphosphate in the cytosol. Farnesyl diphosphate:Isopentenyl diphosphate farnesyl cistransferase (EC 2.5.1.-), encoded by CHRO_RS26790 and CHRO_RS08450.
Subsystem: rubber biosynthesis

- 3 H+ + kdo2-lipid a + ADP-L-glycero-D-manno-heptose => ADP + heptosyl-kdo2-lipidA in the cytosol. heptosyltransferase I (LPS core synthesis) (EC 2.4.-.-), no gene assigned.
- ADP-L-glycero-D-manno-heptose + heptosyl-kdo2-lipidA <=> ADP + heptosyl-heptosyl-kdo2-lipidA in the cytosol. heptosyltransferase II (LPS core synthesis) (EC 2.-.-.-), encoded by CHRO_RS10830 and CHRO_RS06990 and CHRO_RS10780 and CHRO_RS10820.
Subsystem: Lipid A-core biosynthesis (E. coli K-12)

- H2O + FAD + H+ + D-Alanine <=> NH3 + Pyruvate + FADH2 in the cytosol. D-Amino acid dehydrogenase (EC 1.4.99.1), encoded by CHRO_RS24560.
Subsystem: Alanine and Aspartate Metabolism

- Phosphoenolpyruvate + Glycerone <=> Pyruvate + Glycerone-phosphate in the cytosol. Phosphoenolpyruvate:glycerone phosphotransferase (EC 2.7.1.121), encoded by CHRO_RS27515 or CHRO_RS27520.
Subsystem: glycerol degradation V

- NAD + 6-Phospho-D-gluconate <=> NADH + CO2 + D-Ribulose5-phosphate in the cytosol. rxn11040 (EC 1.1.1.343, 1.1.1.44), encoded by CHRO_RS01730.
Subsystem: heterolactic fermentation

- ADP [cytosol] + Phosphate [cytosol] + 4 H+ [extracellular space] <=> H2O [cytosol] + ATP [cytosol] + 3 H+ [cytosol]. F(1)-ATPase (EC 3.6.3.14, 7.1.2.2), encoded by CHRO_RS08760 and CHRO_RS21035 and CHRO_RS08755 and CHRO_RS21030 and CHRO_RS21025 and CHRO_RS21060.
Subsystem: ATP biosynthesis

- S-Adenosyl-L-methionine + UroporphyrinogenIII <=> S-Adenosyl-homocysteine + H+ + Precorrin 1 in the cytosol. S-adenosyl-L-methionine:uroporphyrinogen-III C-methyltransferase (EC 2.1.1.107), encoded by CHRO_RS25595 and CHRO_RS14220.
- S-Adenosyl-L-methionine + Precorrin 1 <=> S-Adenosyl-homocysteine + Precorrin 2 in the cytosol. S-adenosyl-L-methionine:precorrin-1 C-methyltransferase (EC 2.1.1.107), encoded by CHRO_RS25595 and CHRO_RS14220.
Subsystem: adenosylcobalamin biosynthesis II (aerobic)

- L-Alanine <=> D-Alanine in the cytosol. alanine racemase (EC 5.1.1.1), encoded by CHRO_RS11100.
- ATP + 2 D-Alanine => ADP + Phosphate + H+ + Ala-Ala in the cytosol. D-AlanineD-Alanine ligase (ADP-forming) (EC 6.3.2.4), no gene assigned.
Subsystem: D-Alanine metabolism

- ATP + CoA + Acetoacetate => PPi + AMP + H+ + Acetoacetyl-CoA in the cytosol. Acetoacetate:CoA ligase (AMP-forming) (EC 6.2.1.16), encoded by CHRO_RS16215 or (CHRO_RS18185 and CHRO_RS18200 and CHRO_RS18240 and CHRO_RS17915 and CHRO_RS18220 and CHRO_RS09290 and CHRO_RS18195 and CHRO_RS09735 and CHRO_RS18235 and CHRO_RS17885 and CHRO_RS18215 and CHRO_RS12660 and CHRO_RS18230 and CHRO_RS03515 and CHRO_RS14280 and CHRO_RS17925 and CHRO_RS00380 and CHRO_RS12650 and CHRO_RS12670 and CHRO_RS12665 and CHRO_RS18205).
Subsystem: Butanoate metabolism

- D-Lactate + Ubiquinone-8 => Pyruvate + Ubiquinol-8 in the cytosol. D-lactate dehydrogenase (EC 1.1.-.-, 1.1.2.4, 1.1.5.-), encoded by CHRO_RS04800.
Subsystem: superpathway of methylglyoxal degradation

- NADH + H+ + Ubiquinone-8 => NAD + Ubiquinol-8 in the cytosol. dihydronicotinamide adenine dinucleotide-coenzyme Q reductase (EC 1.6.5.2, 1.6.5.3, 1.6.5.9), encoded by CHRO_RS07945 and CHRO_RS24865 and CHRO_RS08900 and CHRO_RS16125.
- Succinate + Ubiquinone-8 <=> Fumarate + Ubiquinol-8 in the cytosol. fumarate reductase complex (i.e. FRD, involved in anaerobic respiration, repressed in aerobic respiration) (EC 1.3.5.1, 1.3.99.1), encoded by CHRO_RS03125 or (CHRO_RS24365 and CHRO_RS03125).
Subsystem: aerobic respiration I (cytochrome c)

- Isopentenyldiphosphate + Geranylgeranyl diphosphate => PPi + H+ + pendp in the cytosol. geranylgeranyl-diphosphate:isopentenyl-diphosphate transtransferase (EC 2.5.1.81), encoded by CHRO_RS03200.
Subsystem: ophiobolin F biosynthesis

- UDP-N-acetylglucosamine + Undecaprenylphosphate <=> UMP + Undecaprenyl diphospho N-acetyl-glucosamine in the cytosol. UDP-N-acetyl-D-glucosamine:undecaprenyl-phosphate N-acetyl-D-glucosamine phosphotransferase (EC 2.7.8.33), encoded by CHRO_RS05920 and CHRO_RS09105.
Subsystem: enterobacterial common antigen biosynthesis

- Isopentenyldiphosphate + pendp => PPi + H+ + all-trans-Hexaprenyl diphosphate in the cytosol. PPTT (EC 2.5.1.-, 2.5.1.33), encoded by CHRO_RS03200.
Subsystem: Quinone Biosynthesis

- H2O + ATP + Selenide <=> Phosphate + AMP + 2 H+ + Selenophosphate in the cytosol. ATP:selenide, water phosphotransferase (EC 2.7.9.3), encoded by CHRO_RS02350.
Subsystem: Selenocompound metabolism

- ATP + CoA + ocdca => PPi + AMP + H+ + strcoa in the cytosol. acyl-coenzyme A ligase (EC 6.2.1.3), encoded by CHRO_RS18185 and CHRO_RS18200 and CHRO_RS18240 and CHRO_RS17915 and CHRO_RS18220 and CHRO_RS09290 and CHRO_RS18195 and CHRO_RS09735 and CHRO_RS18235 and CHRO_RS17885 and CHRO_RS18215 and CHRO_RS12660 and CHRO_RS18230 and CHRO_RS03515 and CHRO_RS14280 and CHRO_RS17925 and CHRO_RS00380 and CHRO_RS12650 and CHRO_RS12670 and CHRO_RS12665 and CHRO_RS18205.
- ATP + CoA + Myristic acid => PPi + AMP + H+ + Myristoyl-CoA in the cytosol. acyl-coenzyme A ligase (EC 6.2.1.3), encoded by CHRO_RS18185 and CHRO_RS18200 and CHRO_RS18240 and CHRO_RS17915 and CHRO_RS18220 and CHRO_RS09290 and CHRO_RS18195 and CHRO_RS09735 and CHRO_RS18235 and CHRO_RS17885 and CHRO_RS18215 and CHRO_RS12660 and CHRO_RS18230 and CHRO_RS03515 and CHRO_RS14280 and CHRO_RS17925 and CHRO_RS00380 and CHRO_RS12650 and CHRO_RS12670 and CHRO_RS12665 and CHRO_RS18205.
Subsystem: long-chain fatty acid activation

- NAD + 3-Hydroxyisobutyrate <=> NADH + H+ + 3-Oxo-2-methylpropanoate in the cytosol. 3-Hydroxy-2-methylpropanoate:NAD+ oxidoreductase (EC 1.1.1.31), encoded by CHRO_RS14275.
- NAD + 2-Isopropylmalate => NADH + CO2 + 4MOP in the cytosol. 3-isopropylmalate dehydrogenase, no gene assigned.
Subsystem: Valine, leucine, and isoleucine metabolism

- Fumarate + FADH2 => FAD + Succinate + H+ in the cytosol. Succinate:(acceptor) oxidoreductase (EC 1.3.99.1), encoded by CHRO_RS24365 and CHRO_RS03125.
Subsystem: Carbon fixation pathways in prokaryotes

- H+ [extracellular space] + K+ [cytosol] <=> H+ [cytosol] + K+ [extracellular space]. potassium transport out via proton antiport (EC 2.A.37.-.-), encoded by CHRO_RS01520 or (CHRO_RS03815 and CHRO_RS01525).
Subsystem: Channel-type facilitator

- Isochorismate => Pyruvate + SALC in the cytosol. isochorismate pyruvate-lyase (salicylate-forming) (EC 4.2.99.21), encoded by CHRO_RS05295.
Subsystem: Biosynthesis of siderophore group nonribosomal peptides

- AMP + Triphosphate <=> ADP + PPi in the cytosol. adenylate kinase (Inorganic triphosphate), encoded by CHRO_RS00875.
Subsystem: Nucleotide Metabolism

- Arsenite [cytosol] <=> Arsenite [extracellular space]. arsenite transporter via uniport, encoded by CHRO_RS27595 and CHRO_RS19870.
Subsystem: arsenic detoxification (mammals)

- H2O + 4-Nitrophenyl phosphate => Phosphate + PNP in the cytosol. 4-Nitrophenyl phosphate phosphohydrolase (EC 3.1.3.1, 3.1.3.2, 3.1.3.41), encoded by CHRO_RS29415 and CHRO_RS26315 and CHRO_RS16660 and CHRO_RS26320 and CHRO_RS29435 and CHRO_RS04540 and CHRO_RS29305 and CHRO_RS18315 and CHRO_RS29420 and CHRO_RS26310 and CHRO_RS20705.
Subsystem: Aminobenzoate degradation

- S-Dihydroorotate + Ubiquinone-8 => Orotate + Ubiquinol-8 in the cytosol. (S)-dihydroorotate:quinone oxidoreductase (EC 1.3.3.1, 1.3.5.2), encoded by CHRO_RS23805.
Subsystem: superpathway of histidine, purine, and pyrimidine biosynthesis

- K+ [extracellular space] <=> K+ [cytosol]. Potassium uptake (EC 1.A.1.-.-), encoded by CHRO_RS14855 and CHRO_RS27915 and CHRO_RS12875 and CHRO_RS18860 and CHRO_RS21810.
Subsystem: Transport, Outer Membrane Porin

- ATP + Sedoheptulose7-phosphate <=> ADP + H+ + Sedoheptulose 1,7-bisphosphate in the cytosol. ATP:Sedoheptulose 7-phosphate 1-phosphotransferase (EC 2.7.1.11), encoded by CHRO_RS21555 and CHRO_RS13660.
Subsystem: sedoheptulose bisphosphate bypass

- H2O + 3-oxoadipate-enol-lactone => H+ + 3-Oxoadipate in the cytosol. 4-Carboxymethylbut-3-en-4-olide enol-lactonohydrolase (EC 3.1.1.24), encoded by CHRO_RS07155.
Subsystem: Benzoate degradation

- NADP + D-glucose-6-phosphate <=> NADPH + H+ + 6-phospho-D-glucono-1-5-lactone in the cytosol. D-glucose-6-phosphate:NADP+ 1-oxidoreductase (EC 1.1.1.363, 1.1.1.49), encoded by CHRO_RS03745.
Subsystem: pentose phosphate pathway (oxidative branch) I

- ATP + CoA + octadecenoate => PPi + AMP + Octadecenoyl-CoA in the cytosol. fatty-acid--CoA ligase (octadecenoate), encoded by CHRO_RS18185 and CHRO_RS18200 and CHRO_RS18240 and CHRO_RS17915 and CHRO_RS18220 and CHRO_RS09290 and CHRO_RS18195 and CHRO_RS09735 and CHRO_RS18235 and CHRO_RS17885 and CHRO_RS18215 and CHRO_RS12660 and CHRO_RS18230 and CHRO_RS03515 and CHRO_RS14280 and CHRO_RS17925 and CHRO_RS00380 and CHRO_RS12650 and CHRO_RS12670 and CHRO_RS12665 and CHRO_RS18205.
Subsystem: Fatty acid activation

- 12 NADPH + Acetyl-CoA + 17 H+ + 6 Malonyl-CoA => 5 H2O + 12 NADP + 7 CoA + 6 CO2 + Myristic acid in the cytosol. b-ketoacyl synthetase (n-C14:0), no gene assigned.
Subsystem: Lipids

- NAD + CoA + 3MOP => NADH + CO2 + 2-Methylbutyryl-CoA in the cytosol. (S)-3-methyl-2-oxopentanoate:NAD+ 2-oxidoreductase (CoA-methylbutanoylating) (EC 1.2.1.-, 1.2.1.25), no gene assigned.
Subsystem: L-isoleucine degradation I

- NAD + CoA + 4MOP => NADH + CO2 + Isovaleryl-CoA in the cytosol. 4-methyl-2-oxopentanoate:NAD+ oxidoreductase (CoA-mehtylpropanoylating) (EC 1.2.1.25), no gene assigned.
Subsystem: L-leucine degradation I

- Pyruvate + L-Aspartate4-semialdehyde => 2 H2O + H+ + Dihydrodipicolinate in the cytosol. L-Aspartate-4-semialdehyde hydro-lyase (adding pyruvate and cyclizing) (EC 4.2.1.52), no gene assigned.
Subsystem: L-lysine biosynthesis I

- 15 NADPH + Acetyl-CoA + 22 H+ + 8 Malonyl-CoA => 7 H2O + 15 NADP + 9 CoA + 8 CO2 + octadecenoate in the cytosol. b-ketoacyl synthetase (n-C18:1), no gene assigned.
Subsystem: Fatty acid synthesis